AGORA2 Streptococcus agalactiae STIR CD 27: Beta-alanine metabolism
Organism: Streptococcus agalactiae STIR CD 27
7 reactions and 11 genes.

1. Aminobutyraldehyde Dehydrogenase, EC 1.2.1.-, 1.2.1.19, 1.2.1.3
   4-Aminobutanal + H2O + NAD+ -> 4-Aminobutanoate + 2 H+ + NADH  (cytosol)
   Genes: WP_000323650.1 or (WP_000542450.1 or SAG0131_RS111115)

2. 4-Aminobutyraldehyde:nad[c]+ oxidoreductase, EC 1.2.1.3
   4-Aminobutanal + H2O + NADP+ <-> 4-Aminobutanoate + 2 H+ + NADPH  (cytosol)
   Genes: WP_000323650.1

3. beta-Alanyl-CoA cmmonia-lyase
   beta-Alanyl-CoA <-> H+ + Ammonium + acryloyl-CoA(4-)  (cytosol)
   Genes: WP_000164574.1 or SAG0131_RS116730

4. beta-Alanyl-N(pai)-methyl-L-histidine hydrolase
   Anserine + H2O <-> 3-Methylhistidine + beta-alanine  (cytosol)
   Genes: SAG0131_RS119595

5. N-(D-1-carboxyethyl)-beta-alanine:NAD+ oxidoreductase(beta-alanine-forming)
   beta-Alanopine + H2O + NAD+ <-> beta-alanine + H+ + NADH + Pyruvate  (cytosol)
   Genes: QOR44_RS06445 or WP_000358401.1 or SAG0131_RS113045

6. N-Acetyl-beta-alanine amidohydrolase
   H2O + N-Acetyl-beta-alanine <-> Acetate + beta-alanine  (cytosol)
   Genes: SAG0131_RS118005 or nagA

7. Beta-Aminopropion Aldehyde:NAD+ Oxidoreductase
   beta-Aminopropion aldehyde + H2O + NAD+ -> beta-alanine + 2 H+ + NADH  (cytosol)
   Genes: WP_000323650.1

Genes: WP_000323650.1, WP_000542450.1, SAG0131_RS111115, WP_000164574.1, SAG0131_RS116730, SAG0131_RS119595, QOR44_RS06445, WP_000358401.1, SAG0131_RS113045, SAG0131_RS118005, nagA